Reactions with no subsystem in Escherichia coli O55 H7 str 3256 97
Subsystem of AGORA2 Escherichia coli O55 H7 str 3256 97, a genome-scale metabolic model of Escherichia coli O55 H7 str 3256 97, version 2.01. It holds 36 reactions and 14 genes.

1. ATP synthase (four protons for one ATP), periplasmatic (ATPS4pp)
   ADP [cytosol] + 4 proton [periplasm] + hydrogenphosphate [cytosol] => ATP [cytosol] + Water [cytosol] + 3 proton [cytosol]

2. cytochrome oxidase bd (ubiquinol-8: 2 protons), periplasmatic (CYTBDpp)
   2 proton [cytosol] + 0.5 O2 [cytosol] + Ubiquinol-8 [cytosol] => Water [cytosol] + 2 proton [periplasm] + Ubiquinone-8 [cytosol]

3. formate dehydrogenase (quinone-8: 2 protons), periplasmatic (FDH2pp)
   Formate [cytosol] + 3 proton [cytosol] + Ubiquinone-8 [cytosol] => Carbon dioxide [cytosol] + 2 proton [periplasm] + Ubiquinol-8 [cytosol]

4. FMNH2-dependent monooxygenase (FDMO), EC 1.14.14.5
   Reduced FMN + Isethionic acid + O2 => FMN + glycolaldehyde + Water + proton + Sulfite  (cytosol)
   Genes: ECO7815_RS04275

5. FMNH2-dependent monooxygenase (methanesulfonate) (FDMO2), EC 1.14.14.34, 1.14.14.5, 1.14.14.
   Reduced FMN + methanesulfonate + O2 => formaldehyde + FMN + Water + proton + Sulfite  (cytosol)
   Genes: ECO7815_RS04275

6. FMNH2-dependent monooxygenase (ethanesulfonate) (FDMO3)
   ethanesulfonate + Reduced FMN + O2 => Acetaldehyde + FMN + Water + proton + Sulfite  (cytosol)
   Genes: ECO7815_RS04275

7. FMNH2-dependent monooxygenase (butanesulfonate) (FDMO4), EC 1.14.14.5
   butanesulfonate + Reduced FMN + O2 => Butanal + FMN + Water + proton + Sulfite  (cytosol)
   Genes: ECO7815_RS04275

8. FMN-dependent monooxygenase (hexanesulfonate) (FDMO5)
   Reduced FMN + hexanesulfonate + O2 => FMN + Water + proton + hexanal + Sulfite  (cytosol)
   Genes: ECO7815_RS04275

9. FMNH2-dependent monooxygenase (sulfoacetate) (FDMO6)
   Reduced FMN + O2 + sulfoacetate => FMN + glyoxylate + Water + proton + Sulfite  (cytosol)
   Genes: ECO7815_RS04275

10. frdo (FRDO), EC 1.18.1.2
   Reduced ferredoxin + Nicotinamide adenine dinucleotide phosphate => Oxidized ferredoxin + proton + Nicotinamide adenine dinucleotide phosphate - reduced  (cytosol)
   Genes: ECO7815_RS09775

11. hydrogen:ferredoxin oxidoreductase (HYD4), EC 1.12.7.2
   Reduced ferredoxin => Oxidized ferredoxin + Hydrogen  (cytosol)

12. hydrogenase (ubiquinone-8: 2 protons), periplasmatic (HYD1pp)
   Hydrogen [cytosol] + 2 proton [cytosol] + Ubiquinone-8 [cytosol] => 2 proton [periplasm] + Ubiquinol-8 [cytosol]

13. Hydrogenase (menaquinone8: 2 protons), periplasmatic (HYD2pp)
   Hydrogen [cytosol] + 2 proton [cytosol] + Menaquinone 8 [cytosol] => 2 proton [periplasm] + Menaquinol 8 [cytosol]

14. Cytochrome oxidase, proton pump (Menaquinol), periplasmatic (CYOmqpp)
   4 proton [cytosol] + Menaquinol 8 [cytosol] + 0.5 O2 [cytosol] => Water [cytosol] + 4 proton [periplasm] + Menaquinone 8 [cytosol]

15. NADH dehydrogenase (menaquinone-8 & 0 protons) (NADH10), EC 1.6.5.3
   proton + Menaquinone 8 + Nicotinamide adenine dinucleotide - reduced => Menaquinol 8 + Nicotinamide adenine dinucleotide  (cytosol)
   Genes: ECO7815_RS03330

16. cytochrome oxidase bd (menaquinol-8: 2 protons), periplasmatic (CYTBD2pp)
   2 proton [cytosol] + Menaquinol 8 [cytosol] + 0.5 O2 [cytosol] => Water [cytosol] + 2 proton [periplasm] + Menaquinone 8 [cytosol]

17. bio1
   0.0079397 10-Formyltetrahydrofolate + 0.0079397 2-Demethylmenaquinone 8 + 0.0079397 5-Methyltetrahydrofolate + 0.0079397 acyl carrier protein + 0.0018061 Peptidoglycan polymer (n subunits) + 0.0079397 Adenosylcobalamin + 0.26756 L-alanine + 0.0079397 S-Adenosyl-L-methionine + 0.1934 L-arginine + 0.14833 L-asparagine + 0.14833 L-aspartate + 41.2914 ATP + 0.0079397 calcium(2+) + 0.0079397 Chloride + 0.0085871 cardiolipin (tetraoctadecanoyl, n-C18:0) + 0.0085871 cardiolipin (14-methyl-hexadecanoyl, anteiso-C17) + 0.0085871 cardiolipin (15-methyl-hexadecanoyl, iso-C17) + 0.0079397 Coenzyme A + 0.0079397 Co2+ + 0.025039 core oligosaccharide lipid A + 0.026124 CTP + 0.0079397 Cu2+ + 0.056954 L-cysteine + 0.013275 dATP + 0.013598 dCTP + 0.013598 dGTP + DNA replication + 0.013275 dTTP + 0.0079397 Flavin adenine dinucleotide oxidized + 0.0079397 Fe2+ + 0.0079397 Fe3+ + 0.261 L-glutamine + 0.261 L-glutamate + 0.40933 Glycine + 0.0079397 Reduced glutathione + 0.042403 GTP + 41.257 proton + 0.081948 L-histidine + 0.27043 L-isoleucine + 0.0079397 potassium + 0.02504 KDO(2)-lipid IV(A) with laurate + 0.34746 L-leucine + 0.3237 L-lysine + 0.1135 L-methionine + 0.0079397 magnesium + 0.0079397 Mn2+ + 0.0079397 Menaquinone 8 + 0.0079397 Nicotinamide adenine dinucleotide + 0.0079397 Nicotinamide adenine dinucleotide phosphate + 0.0085871 phosphatidylethanolamine (dioctadecanoyl, n-C18:0) + 0.0085871 Phosphatidylethanolamine (14-methyl-hexadecanoyl, anteiso-C17) + 0.0085871 Phosphatidylethanolamine (15-methyl-hexadecanoyl, iso-C17) + 0.0085871 Phosphatidylglycerol (dioctadecanoyl, n-C18:0) + 0.0085871 Phosphatidylglycerol (14-methyl-hexadecanoyl, anteiso-C17) + 0.0085871 Phosphatidylglycerol (15-methyl-hexadecanoyl, iso-C17) + 0.17619 L-phenylalanine + 0.0079397 Protoheme + 0.16103 L-proline + Protein biosynthesis + 0.0079397 Putrescine + 0.0079397 Pyridoxal 5-phosphate + 0.0079397 Ubiquinone-8 + 0.0079397 Riboflavin + RNA transcription + 0.21675 L-serine + 0.0079397 Siroheme + 0.0079397 sulfate + 0.0079397 Spermidine + 0.0079397 5,6,7,8-Tetrahydrofolate + 0.0079397 Thiamine diphosphate + 0.18684 L-threonine + 0.054496 L-tryptophan + 0.11104 L-tyrosine + 0.0018061 Undecaprenyl diphosphate + 0.028225 UTP + 0.30772 L-valine + 0.0079397 Zinc => 0.0072242 Peptidoglycan polymer (n-1 subunits) + 41.257 ADP + 0.0079397 apoprotein + Produced biomass + 0.0079397 Cobinamide + 0.0079397 5,6-Dimethylbenzimidazole + 45.354 Water + 41.2491 hydrogenphosphate + 0.18489 Diphosphate  (cytosol)

18. Dimethyl sulfoxide reductase (Menaquinol 8) (DMSOR1), EC 1.8.5.3
   Dimethyl sulfoxide + Menaquinol 8 => Dimethyl sulfide + Water + Menaquinone 8  (cytosol)
   Genes: (ECO7815_RS18455 or ECO7815_RS04475) and (ECO7815_RS18465 or ECO7815_RS04465) and (ECO7815_RS04470 or ECO7815_RS18460)

19. Dimethyl sulfoxide reductase (Menaquinol), periplasmatic (DMSORmqpp)
   Dimethyl sulfoxide [periplasm] + Menaquinol 8 [cytosol] => Dimethyl sulfide [periplasm] + Water [periplasm] + Menaquinone 8 [cytosol]

20. Ammonia-forming cytochrome c nitrite reductase, periplasmic (Menaquinol), periplasmatic (NO2rPmqpp)
   2 proton [periplasm] + 3 Menaquinol 8 [cytosol] + Nitrite [periplasm] => 2 Water [periplasm] + 3 Menaquinone 8 [cytosol] + Ammonium [periplasm]

21. Nitrate reductase (Menaquinol-8), periplasmatic (NO3R2pp)
   2 proton [cytosol] + Menaquinol 8 [cytosol] + Nitrate [cytosol] => Water [cytosol] + 2 proton [periplasm] + Menaquinone 8 [cytosol] + Nitrite [cytosol]

22. Cytochrome c nitrite reductase (NTRIR5), EC 1.7.2.2
   6 Ferricytochrome c + 2 Water + Ammonium <=> 6 Ferrocytochrome C + 8 proton + Nitrite  (cytosol)
   Genes: ECO7815_RS08870

23. Respiratory nitrate reductase, periplasmic (Menaquinol), periplasmatic (NO3rPmqpp)
   Menaquinol 8 [cytosol] + Nitrate [periplasm] => Water [periplasm] + Menaquinone 8 [cytosol] + Nitrite [periplasm]

24. Ammonia-forming cytochrome c nitrite reductase, periplasmic (Ubiquinol), periplasmatic (NO2rPuqpp)
   2 proton [periplasm] + Nitrite [periplasm] + 3 Ubiquinol-8 [cytosol] => 2 Water [periplasm] + Ammonium [periplasm] + 3 Ubiquinone-8 [cytosol]

25. Trimethylamine N-oxide reductase (menaquinol 8) (TMAOR1), EC 1.6.6.9
   proton + Menaquinol 8 + Trimethylamine N-oxide => Water + Menaquinone 8 + trimethylamine  (cytosol)
   Genes: (ECO7815_RS04470 or ECO7815_RS18460) and (ECO7815_RS04465 or ECO7815_RS18465) and (ECO7815_RS04475 or ECO7815_RS18455)

26. Trimethylamine N-oxide reductase menaquinol 8 (extracellular) irreversible, periplasmatic (TMAOR1epp)
   proton [periplasm] + Menaquinol 8 [cytosol] + Trimethylamine N-oxide [periplasm] => Water [periplasm] + Menaquinone 8 [cytosol] + trimethylamine [periplasm]

27. Trimethylamine N-oxide reductase demethylmenaquinol 8 (extracellular), periplasmatic (TMAOR2epp)
   2-Demethylmenaquinol 8 [cytosol] + proton [periplasm] + Trimethylamine N-oxide [periplasm] <=> 2-Demethylmenaquinone 8 [cytosol] + Water [periplasm] + trimethylamine [periplasm]

28. Hydrogenase (Demethylmenaquinone-8: 2 protons) (HYD3), EC 1.12.99.6
   2-Demethylmenaquinone 8 + Hydrogen => 2-Demethylmenaquinol 8  (cytosol)
   Genes: (ECO7815_RS15250 or ECO7815_RS04095) and (ECO7815_RS15265 or ECO7815_RS04090)

29. Dimethyl sulfoxide reductase (Demethylmenaquinol 8) (DMSOR2), EC 1.8.5.3
   2-Demethylmenaquinol 8 + Dimethyl sulfoxide => 2-Demethylmenaquinone 8 + Dimethyl sulfide + Water  (cytosol)
   Genes: (ECO7815_RS18460 or ECO7815_RS04470) and (ECO7815_RS18455 or ECO7815_RS04475) and (ECO7815_RS18465 or ECO7815_RS04465)

30. NADH dehydrogenase (demethylmenaquinone-8 & 0 protons) (NADH9), EC 1.6.5.3
   2-Demethylmenaquinone 8 + proton + Nicotinamide adenine dinucleotide - reduced => 2-Demethylmenaquinol 8 + Nicotinamide adenine dinucleotide  (cytosol)
   Genes: ECO7815_RS03330

31. Dimethyl sulfoxide reductase (2-demethylmenaquinone), periplasmatic (DMSORdmqpp)
   2-Demethylmenaquinol 8 [cytosol] + Dimethyl sulfoxide [periplasm] => 2-Demethylmenaquinone 8 [cytosol] + Dimethyl sulfide [periplasm] + Water [periplasm]

32. Trimethylamine N-oxide reductase (demethylmenaquinol 8) (TMAOR2), EC 1.6.6.9
   2-Demethylmenaquinol 8 + proton + Trimethylamine N-oxide => 2-Demethylmenaquinone 8 + Water + trimethylamine  (cytosol)
   Genes: (ECO7815_RS04470 or ECO7815_RS18460) and (ECO7815_RS04465 or ECO7815_RS18465) and (ECO7815_RS04475 or ECO7815_RS18455)

33. NADH dehydrogenase (ubiquinone-8 ) (NADH5), EC 1.6.5.3
   proton + Nicotinamide adenine dinucleotide - reduced + Ubiquinone-8 => Nicotinamide adenine dinucleotide + Ubiquinol-8  (cytosol)
   Genes: ECO7815_RS03330

34. NADH dehydrogenase (ubiquinone-8 & 3.5 protons), periplasmatic (NADH6pp)
   4.5 proton [cytosol] + Nicotinamide adenine dinucleotide - reduced [cytosol] + Ubiquinone-8 [cytosol] => 3.5 proton [periplasm] + Nicotinamide adenine dinucleotide [cytosol] + Ubiquinol-8 [cytosol]

35. Nitrate reductase (Ubiquinol-8), periplasmatic (NO3R1pp)
   2 proton [cytosol] + Nitrate [cytosol] + Ubiquinol-8 [cytosol] => Water [cytosol] + 2 proton [periplasm] + Nitrite [cytosol] + Ubiquinone-8 [cytosol]

36. Respiratory nitrate reductase, periplasmic (Ubiquinol), periplasmatic (NO3rPuqpp)
   Nitrate [periplasm] + Ubiquinol-8 [cytosol] => Water [periplasm] + Nitrite [periplasm] + Ubiquinone-8 [cytosol]